SRR9275468.asm1 (Gibbons-Lab/2021_microbiome_course_data): Reactions with no subsystem
Organism: an organism or community that the file does not name
44 reactions and 32 genes.

- Nicotinamide adenine dinucleotide - reduced + Phenylacetaldehyde <=> Nicotinamide adenine dinucleotide + Phenylethyl alcohol in the cytosol. Aryl alcohol dehydrogenase, no gene assigned.
- 3'-Phosphoadenylylselenate + Reduced thioredoxin => 2 H+ + Adenosine 3',5'-bisphosphate + Selenite + Oxidized thioredoxin in the cytosol. Phosphoadenylyl selenate reductase  thioredoxin, encoded by k79_261_218 or k79_327_77.
- 5-amino-1-(5-phospho-D-ribosyl)imidazole + S-Adenosyl-L-methionine => 4-Amino-2-methyl-5-phosphomethylpyrimidine + Carbon monoxide + 5'-Deoxyadenosine + Formate + H+ + L-Methionine in the cytosol. Phosphomethylpyrimidine synthase, encoded by k79_80_13.
- 4-Amino-2-methyl-5-phosphomethylpyrimidine + ATP => 2-Methyl-4-amino-5-hydroxymethylpyrimidine diphosphate + ADP + H+ in the cytosol. 4-amino-5-hydroxymethyl-2-methylpyrimidine 5-phosphotransferase (ATP), no gene assigned.
- 0.000223 10-Formyltetrahydrofolate + 0.513689 L-Alanine + 0.000223 S-Adenosyl-L-methionine + 0.295792 L-Arginine + 0.241055 L-Asparagine + 0.241055 L-Aspartate + 54.1248 ATP + 0.005205 Calcium + 0.005205 Chloride + 0.000576 Coenzyme A + 0.0001 Co2+ + 0.133508 CTP + 0.000709 Copper + 0.09158 L-Cysteine + 0.026166 DATP + 0.027017 DCTP + 0.027017 DGTP + 0.026166 DTTP + 0.000223 Flavin adenine dinucleotide oxidized + 0.006715 Fe2+ + 0.007808 Iron (Fe3+) + 0.26316 L-Glutamine + 0.26316 L-Glutamate + 0.612638 Glycine + 0.215096 GTP + 48.6015 H2O + 0.094738 L-Histidine + 0.290529 L-Isoleucine + 0.195193 Potassium + 0.450531 L-Leucine + 0.343161 L-Lysine + 0.153686 L-Methionine + 0.008675 Magnesium + 0.000223 5,10-Methylenetetrahydrofolate + 0.000691 Manganese + 0.0001 Menaquinol 8 + 0.001831 Nicotinamide adenine dinucleotide + 0.000447 Nicotinamide adenine dinucleotide phosphate + 0.185265 L-Phenylalanine + 0.221055 L-Proline + 0.000223 Pyridoxal 5'-phosphate + 0.000223 Riboflavin C17H20N4O6 + 0.215792 L-Serine + 0.004338 Sulfate + 0.000223 5,6,7,8-Tetrahydrofolate + 0.000223 Thiamine diphosphate + 0.253687 L-Threonine + 0.056843 L-Tryptophan + 0.137896 L-Tyrosine + 0.1 Undecaprenyl-diphospho-N-acetylmuramoyl-(N-acetylglucosamine)-L-ala-D-glu-meso-2,6-diaminopimeloyl-D-ala-D-ala + 0.144104 UTP + 0.423162 L-Valine + 0.000341 Zinc => 53.95 ADP + 53.95 H+ + 53.9457 Phosphate + 0.773903 Diphosphate in the cytosol. Biomass reaction, no gene assigned.
- Chorismate + Ammonia => Anthranilate + H2O + Pyruvate in the cytosol. Anthranilate synthase (NH3), encoded by k79_356_63 and k79_356_64.
- 2 H+ + Pyruvate + Thiamine diphosphate => 2-(alpha-Hydroxyethyl)thiamine diphosphate + CO2 in the cytosol. Pyruvate acetaldehydetransferase (decarboxylating), encoded by k79_22_10 and k79_22_11.
- 2-(alpha-Hydroxyethyl)thiamine diphosphate + 2-Oxobutanoate => (S)-2-Aceto-2-hydroxybutanoate + H+ + Thiamine diphosphate in the cytosol. 2-aceto-2-hydroxybutanoate synthase, encoded by k79_22_10 and k79_22_11.
- 2-(alpha-Hydroxyethyl)thiamine diphosphate + Pyruvate => (S)-2-Acetolactate + H+ + Thiamine diphosphate in the cytosol. Acetolactate synthase, encoded by k79_22_10 and k79_22_11.
- 2 H+ + Nicotinamide adenine dinucleotide - reduced + Ammonia + Pyruvate => L-Alanine + H2O + Nicotinamide adenine dinucleotide in the cytosol. L-alanine dehydrogenase, encoded by k79_140_17.
- L-Aspartate + H2O + O2 => Hydrogen peroxide + H+ + Ammonia + Oxaloacetate in the cytosol. L-aspartate oxidase (deaminating; oxaloacetate), encoded by k79_337_2.
- ATP + Ammonia + UTP => ADP + CTP + H+ + Phosphate in the cytosol. CTP synthase (NH3), encoded by k79_376_48.
- L-Cysteine + H+ + Nicotinamide adenine dinucleotide phosphate - reduced => L-Alanine + Hydrogen sulfide + Nicotinamide adenine dinucleotide phosphate in the cytosol. Cysteine lyase (nadph), encoded by k79_44_14.
- 2 5 Diamino 6 hydroxy 4 5 phosphoribosylamino pyrimidine + H2O => 5-Amino-6-(5'-phosphoribosylamino)uracil + Ammonia in the cytosol. Diaminohydroxyphosphoribosylaminopyrimidine deaminase, encoded by k79_382_21.
- N2-Formyl-N1-(5-phospho-D-ribosyl)glycinamide + 2 H+ + 5,6,7,8-Tetrahydrofolate => N1-(5-Phospho-D-ribosyl)glycinamide + H2O + 5,10-Methenyltetrahydrofolate in the cytosol. FGFT, encoded by k79_361_35 or k79_368_31.
- D-Galactose <=> Alpha D galactose in the cytosol. Aldose 1 epimerase, encoded by k79_53_25.
- Alpha D galactose + ATP => ADP + Alpha-D-Galactose 1-phosphate + H+ in the cytosol. Galactokinase, encoded by k79_327_18.
- ATP + L-Glutamate + Ammonia => ADP + L-Glutamine + Phosphate in the cytosol. Glutamine synthetase, encoded by k79_325_2 or k79_400_49.
- ATP + L-Glutamate + TRNA (Glu) => AMP + L-Glutamyl-tRNA(Glu) + Diphosphate in the cytosol. Glutamyl tRNA synthetase, encoded by k79_287_4.
- H+ + Bicarbonate <=> Carbonic acid in the cytosol. Carboxylic acid dissociation, spontaneous (no gene).
- L-Histidinol + Nicotinamide adenine dinucleotide => 2 H+ + L-Histidinal + Nicotinamide adenine dinucleotide - reduced in the cytosol. Histidinol dehydrogenase, encoded by k79_135_18.
- H2O + L-Histidinal + Nicotinamide adenine dinucleotide => H+ + L-Histidine + Nicotinamide adenine dinucleotide - reduced in the cytosol. Histidinal dehydrogenase, encoded by k79_135_18.
- H2O + 4 Porphobilinogen => 4 H+ + Hydroxymethylbilane + 4 Ammonia in the cytosol. Hydroxymethylbilane synthase, no gene assigned.
- 2-C-methyl-D-erythritol 2,4-cyclodiphosphate + 2 Reduced ferredoxin + H+ => 2 Oxidized ferredoxin + 1-hydroxy-2-methyl-2-(E)-butenyl 4-diphosphate + H2O in the cytosol. 2C-methyl-D-erythritol 2,4 cyclodiphosphate dehydratase (FRDX), encoded by k79_366_18.
- Hydrogen peroxide + H+ + Nicotinamide adenine dinucleotide - reduced => 2 H2O + Nicotinamide adenine dinucleotide in the cytosol. NADH peroxidase (EC 1.11.1.1), encoded by k79_267_23 or (k79_142_6 and k79_142_7).
- H+ + Nicotinamide adenine dinucleotide - reduced + O2 => Hydrogen peroxide + Nicotinamide adenine dinucleotide in the cytosol. NADH oxidase (EC 1.6.3.1, 1.6.3.3), encoded by k79_267_23.
- Nicotinamide adenine dinucleotide + O-Phospho-4-hydroxy-L-threonine => 2-Amino-3-oxo-4-phosphonooxybutyrate + H+ + Nicotinamide adenine dinucleotide - reduced in the cytosol. Pyrodoxine-5-phosphate synthase a, encoded by k79_400_13.
- 2-Amino-3-oxo-4-phosphonooxybutyrate + H+ => 3-Amino-2-oxopropyl phosphate + CO2 in the cytosol. Pyrodoxine-5-phosphate synthase b, no gene assigned.
- 3-Amino-2-oxopropyl phosphate + 1-deoxy-D-xylulose 5-phosphate <=> 2 H2O + H+ + Pyridoxine 5'-phosphate + Phosphate in the cytosol. Pyrodoxine-5-phosphate synthase c, encoded by k79_99_57.
- H2O + Phosphonate => Hydrogen + Phosphate in the periplasm. Phosphonate hydrogenase (periplasm), encoded by k79_99_27.
- Farnesyl diphosphate + 4 Isopentenyl diphosphate => All-trans-Heptaprenyl diphosphate + 4 Diphosphate in the cytosol. Prenyl transferase, encoded by k79_142_44.
- C'-(3-Indolyl)-glycerol 3-phosphate => Glyceraldehyde 3-phosphate + Indole in the cytosol. Tryptophan synthase, encoded by k79_356_59 and k79_356_65.
- Indole + L-Serine <=> H2O + L-Tryptophan in the cytosol. Tryptophan synthase, encoded by k79_356_59 and k79_356_65.
- Indolepyruvate + L-Phenylalanine <=> Phenylpyruvate + L-Tryptophan in the cytosol. Aromatic amino acid aminotransferase phenylalanine, encoded by k79_137_12.
- 4-Methyl-2-oxopentanoate + L-Phenylalanine <=> L-Leucine + Phenylpyruvate in the cytosol. Aromatic amino acid aminotransferase phenylalanine, encoded by k79_137_12.
- 4-Methyl-2-oxopentanoate + L-Tryptophan <=> Indolepyruvate + L-Leucine in the cytosol. Aromatic amino acid aminotransferase tryptophan, encoded by k79_137_12.
- (S)-3-Methyl-2-oxopentanoate + L-Tryptophan <=> L-Isoleucine + Indolepyruvate in the cytosol. Aromatic amino acid aminotransferase tryptophan, encoded by k79_137_12.
- (S)-3-Methyl-2-oxopentanoate + L-Phenylalanine <=> L-Isoleucine + Phenylpyruvate in the cytosol. Aromatic amino acid aminotransferase phenylalanine, encoded by k79_137_12.
- (S)-3-Methyl-2-oxopentanoate + L-Tyrosine <=> 3-(4-Hydroxyphenyl)pyruvate + L-Isoleucine in the cytosol. Aromatic amino acid aminotransferase tyrosine, encoded by k79_137_12.
- 4-Methyl-2-oxopentanoate + L-Tyrosine <=> 3-(4-Hydroxyphenyl)pyruvate + L-Leucine in the cytosol. Aromatic amino acid aminotransferase tyrosine, encoded by k79_137_12.
- Phenylpyruvate + L-Tyrosine <=> 3-(4-Hydroxyphenyl)pyruvate + L-Phenylalanine in the cytosol. Aromatic amino acid aminotransferase tyrosine, encoded by k79_137_12.
- Indolepyruvate + L-Tyrosine <=> 3-(4-Hydroxyphenyl)pyruvate + L-Tryptophan in the cytosol. Aromatic amino acid aminotransferase tyrosine, encoded by k79_137_12.
- Glyoxylate + 2 H+ + Nicotinamide adenine dinucleotide - reduced + Ammonia => Glycine + H2O + Nicotinamide adenine dinucleotide in the cytosol. Glycine oxidoreductase (NADH), encoded by k79_140_17.
- Glycine + H2O + O2 => Glyoxylate + Hydrogen peroxide + H+ + Ammonia in the cytosol. Glycine oxidase, encoded by k79_80_12.